Benzoxazinoid biosynthesis in Stenotrophomonas maltophilia JV3
Subsystem of Path2Models BMID000000141498, a genome-scale metabolic model of Stenotrophomonas maltophilia JV3. It holds 1 reaction and 1 gene.
The model assigns no subsystems; reactions are grouped by the KEGG pathway of their KEGG reaction, so a group may be only a fragment of its pathway. Arrows are two-way because the pipeline did not curate directions.

1. (1S,2R)-1-C-(indol-3-yl)glycerol 3-phosphate D-glyceraldehyde-3-phosphate-lyase (MNXR5141_i), EC 4.1.2.8, 4.2.1.20
   indole + D-glyceraldehyde 3-phosphate <-> (1S,2R)-1-C-(indol-3-yl)glycerol 3-phosphate(2-)  (intracellular)
   Genes: BurJV3_2867